# Degradation of aromatic compounds - Pseudoclavibacter triregionum
KEGG pathway psev01220
Organism: Pseudoclavibacter triregionum (Prokaryotes > Bacteria > Actinomycetota > Pseudoclavibacter)
The steps and any description are KEGG's general ones. This genome's genes are matched to them by orthology.
Class: Pathway map

Microorganisms are known to be capable of degrading diverse chemical substances including man-made chemicals in the environment that are mostly aromatic compounds. This diagram illustrates combination patterns of reaction modules for biodegradation of aromatic compounds, consisting of three main types of ring dihydroxylation modules, followed by meta- or ortho-cleavage modules, together with an optional preprocessing module for converting methyl group to carboxyl group on the aromatic ring.

Reactions:
- trans-Cinnamate => cis-3-(3-Carboxyethenyl)-3,5-cyclohexadiene-1,2-diol. trans-Cinnamate + Oxygen + NADH + H+ <=> cis-3-(3-Carboxyethenyl)-3,5-cyclohexadiene-1,2-diol + NAD+ (R06783, EC 1.14.12.19). Catalysed by 3-phenylpropionate/trans-cinnamate dioxygenase ferredoxin reductase component: thcD (USB125703_00514); 3-phenylpropionate/trans-cinnamate dioxygenase ferredoxin component: hcaC (USB125703_01867).
- 2-Hydroxy-5-carboxymethylmuconate semialdehyde => 5-Carboxymethyl-2-hydroxymuconate. 2-Hydroxy-5-carboxymethylmuconate semialdehyde + NAD+ + H2O <=> 5-Carboxymethyl-2-hydroxymuconate + NADH + H+ (R04418, EC 1.2.1.60). Catalysed by 5-carboxymethyl-2-hydroxymuconic-semialdehyde dehydrogenase: amnC (USB125703_01010).
- Phenylpropanoate => cis-3-(Carboxy-ethyl)-3,5-cyclo-hexadiene-1,2-diol. Phenylpropanoate + Oxygen + NADH + H+ <=> cis-3-(Carboxy-ethyl)-3,5-cyclo-hexadiene-1,2-diol + NAD+ (R06782, EC 1.14.12.19). Catalysed by 3-phenylpropionate/trans-cinnamate dioxygenase ferredoxin reductase component: thcD; 3-phenylpropionate/trans-cinnamate dioxygenase ferredoxin component: hcaC.
- 1-Hydroxymethylnaphthalene => 1-Naphthaldehyde. 1-Hydroxymethylnaphthalene + NAD+ <=> 1-Naphthaldehyde + NADH + H+ (R06917, EC 1.1.1.1). Catalysed by alcohol dehydrogenase, propanol-preferring: adh_1 (USB125703_00078), adh_3 (USB125703_01830), adh_4 (USB125703_01964).
- (2-Naphthyl)methanol => 2-Naphthaldehyde. (2-Naphthyl)methanol + NAD+ <=> 2-Naphthaldehyde + NADH + H+ (R06927, EC 1.1.1.1). Catalysed by alcohol dehydrogenase, propanol-preferring: adh_1, adh_3, adh_4.
